KBase model GCF_000025225.2: Lysine biosynthesis
Organism: Mageeibacillus indolicus UPII9-5
6 reactions and 2 genes.
The model file names no subsystems; reactions are grouped by the subsystem or pathway that their identifiers have in BiGG, VMH, KEGG or MetaCyc, so a group may be only a fragment of its pathway.

- H2O + N-acetyl-LL-2,6-diaminopimelate ⇌ Acetate + LL-2,6-Diaminopimelate in the cytosol. N6-Acetyl-LL-2,6-diaminoheptanedioate amidohydrolase (EC 3.5.1.47), encoded by HMPREF0868_RS07210.
- L-2-Amino-6-oxopimelate → H2O + H+ + tetrahydrodipicolinate in the cytosol. rxn03012 (EC 3.5.99.-), no gene assigned.
- ATP + meso-2,6-Diaminopimelate + UDP-N-acetylmuramoyl-L-alanyl-D-glutamate → ADP + Phosphate + H+ + UDP-N-acetylmuramoyl-L-alanyl-D-gamma-glutamyl-meso-2-6-diaminopimelate in the cytosol. UDP-N-acetylmuramoyl-L-alanyl-D-glutamate:(L)-meso-2,6-diaminoheptanedioate gamma-ligase (ADP-forming) (EC 6.3.2.13), encoded by HMPREF0868_RS08020.
- ATP + Ala-Ala + UDP-N-acetylmuramoyl-L-alanyl-D-gamma-glutamyl-meso-2-6-diaminopimelate → ADP + Phosphate + H+ + UDP-N-acetylmuramoyl-L-alanyl-D-glutamyl-6-carboxy-L-lysyl-D-alanyl- D-alanine in the cytosol. UDP-N-acetylmuramoyl-L-alanyl-D-glutamyl-meso-2,6-diaminoheptanedioate:D-alanyl-D-alanine ligase(ADP-forming) (EC 6.3.2.10, 6.3.2.15), no gene assigned.
- NADPH + H+ + Dihydrodipicolinate → NADP + tetrahydrodipicolinate in the cytosol. 2,3,4,5-Tetrahydrodipicolinate:NADP+ oxidoreductase (EC 1.3.1.26), no gene assigned.
- H+ + meso-2,6-Diaminopimelate → CO2 + L-Lysine in the cytosol. meso-2,6-diaminoheptanedioate carboxy-lyase (L-lysine-forming) (EC 4.1.1.20), no gene assigned.

Genes: HMPREF0868_RS07210, HMPREF0868_RS08020